A KEGG organism pathway
Organism: Brucella abortus A13334 (Prokaryotes > Bacteria > Alphaproteobacteria > Brucella)
Projected from a reference pathway through KEGG orthologs, so not all of it need apply to this organism.

Genes
- BAA13334_I01225: 5,10-methenyltetrahydrofolate synthetase [K01934; EC 6.3.3.2]
- BAA13334_I01741: dihydrofolate reductase type 3 [K00287; EC 1.5.1.3]
- BAA13334_I02747: serine hydroxymethyltransferase [K00600; EC 2.1.2.1]
- BAA13334_I01740: Thymidylate synthase [K00560; EC 2.1.1.45]
- BAA13334_I00166: methionine synthase [K00548; EC 2.1.1.13]

This pathway is Folate transport and metabolism - Brucella abortus A13334.
KEGG pathway baa04981
Class: Organismal Systems > Digestive system
